One subsystem of 394935.39 (emmamglass/ProbioticsAndWomensHealth), a genome-scale metabolic model of Chromobacterium haemolyticum: 35 reactions.
The model file names no subsystems; reactions are grouped by the subsystem or pathway that their identifiers have in BiGG, VMH, KEGG or MetaCyc, so a group may be only a fragment of its pathway.

1. Cotransport of L-leucine and H+
   2 H+ [extracellular] + 2 L-Leucine [extracellular] <-> 2 H+ [cytosol] + 2 L-Leucine [cytosol]

2. Thiamine Transport Via Abc System, EC 7.6.2.p
   Thiamin [extracellular] + H2O [extracellular] + ATP [cytosol] -> ADP [cytosol] + Phosphate [cytosol] + H+ [cytosol] + Thiamin [cytosol]

3. Oxaloacetate Decarboxylase (na pump)
   Oxaloacetate [extracellular] + 2 Na+ [extracellular] + H+ [extracellular] <-> 2 Na+ [cytosol] + CO2 [cytosol] + Pyruvate [cytosol]

4. Riboflavin permease
   Riboflavin [extracellular] <-> Riboflavin [cytosol]

5. Light_rxn_2
   3 Phosphate [extracellular] + 3 ADP [cytosol] + 14 H+ [extracellular] <-> 3 H2O [cytosol] + 3 ATP [cytosol] + 11 H+ [cytosol]

6. Cotransport of L-phenylalanine and H+
   2 L-Phenylalanine [extracellular] + 2 H+ [extracellular] <-> 2 L-Phenylalanine [cytosol] + 2 H+ [cytosol]

7. Chloride/Proton Antiport
   2 Cl- [extracellular] + H+ [extracellular] <-> H+ [cytosol] + 2 Cl- [cytosol]

8. Nonpolar-Amino-Acid-Transporting Atpase, EC 3.6.3.22
   L-Valine [extracellular] + H2O [extracellular] + ATP [cytosol] -> ADP [cytosol] + Phosphate [cytosol] + H+ [cytosol] + L-Valine [cytosol]

9. JM_Cre_733
   Citrate [extracellular] + Oxaloacetate [extracellular] + H+ [extracellular] <-> Oxaloacetate [cytosol] + H+ [cytosol] + Citrate [cytosol]

10. Nonpolar-Amino-Acid-Transporting Atpase, EC 3.6.3.22
   L-Tryptophan [extracellular] + H2O [extracellular] + ATP [cytosol] -> ADP [cytosol] + Phosphate [cytosol] + L-Tryptophan [cytosol] + H+ [cytosol]

11. calcium efflux  via ABC system, EC 3.6.3.-, 3.6.3.8, 7.2.2.h
   Ca2+ [extracellular] + H2O [extracellular] + ATP [cytosol] <-> ADP [cytosol] + Phosphate [cytosol] + Ca2+ [cytosol] + H+ [cytosol]

12. TRANS-RXN-227.cm
   Citrulline [extracellular] <-> Citrulline [cytosol]

13. Light_rxn_1
   2 NADPH [cytosol] + O2 [cytosol] + 14 H+ [cytosol] -> 2 H2O [extracellular] + 2 NADP [cytosol] + 12 H+ [extracellular]

14. Rxnbwi-115367.Ce
   Co2+ [extracellular] + H2O [extracellular] + ATP [cytosol] <-> ADP [cytosol] + Phosphate [cytosol] + H+ [cytosol] + Co2+ [cytosol]

15. Mg2+-Importing Atpase, EC 3.6.3.2, 7.2.2.m
   H2O [extracellular] + ATP [cytosol] + Mg [extracellular] -> ADP [cytosol] + Phosphate [cytosol] + H+ [cytosol] + Mg [cytosol]

16. Biotin ABC transporter
   BIOT [extracellular] + H2O [extracellular] + ATP [cytosol] -> ADP [cytosol] + Phosphate [cytosol] + H+ [cytosol] + BIOT [cytosol]

17. Phosphate-Transporting Atpase, EC 3.6.3.27, 3.A.1.7.-, 7.3.2.1
   H2O [extracellular] + Phosphate [extracellular] + ATP [cytosol] -> ADP [cytosol] + 2 Phosphate [cytosol] + H+ [cytosol]

18. Folate Transport (Plasma Membrane)
   Folate [extracellular] <-> Folate [cytosol]

19. adenosine transport via diffusion (extracellular to periplasm)
   Adenosine [extracellular] <-> Adenosine [cytosol]

20. Abc-Type Manganese Permease Complex, EC 3.6.3.35, 3.A.1.15.-, 7.2.2.c
   Mn2+ [extracellular] + H2O [extracellular] + ATP [cytosol] <-> Mn2+ [cytosol] + ADP [cytosol] + Phosphate [cytosol] + H+ [cytosol]

21. Vitamin B6 Transport (Plasma Membrane)
   Pyridoxol [extracellular] <-> Pyridoxol [cytosol]

22. Cotransport of L-methionine and H+
   2 L-Methionine [extracellular] + 2 H+ [extracellular] <-> 2 L-Methionine [cytosol] + 2 H+ [cytosol]

23. L-threonine transport via diffusion (extracellular to periplasm)
   L-Threonine [extracellular] <-> L-Threonine [cytosol]

24. L-isoleucine transport via diffusion (extracellular to periplasm)
   L-Isoleucine [extracellular] <-> L-Isoleucine [cytosol]

25. L-Lysine Transport Out Via Proton Antiport Reversible
   L-Lysine [extracellular] + H+ [extracellular] <-> L-Lysine [cytosol] + H+ [cytosol]

26. sodium independent glutamine/arginine exchange
   L-Arginine [extracellular] + L-Glutamine [extracellular] <-> L-Arginine [cytosol] + L-Glutamine [cytosol]

27. Cotransport of L-histidine and H+
   2 H+ [extracellular] + 2 L-Histidine [extracellular] <-> 2 H+ [cytosol] + 2 L-Histidine [cytosol]

28. Trans-Rxnbwi-115362.Ce.Maizeexp.Asn_Asn
   L-Asparagine [extracellular] <-> L-Asparagine [cytosol]

29. aspartate-glutamate peroxisomal shuttle
   L-Glutamate [extracellular] + L-Aspartate [extracellular] <-> L-Glutamate [cytosol] + L-Aspartate [cytosol]

30. -
   L-Glutamate [extracellular] + L-Proline [extracellular] <-> L-Glutamate [cytosol] + L-Proline [cytosol]

31. Cotransport of L-serine and H+
   2 L-Serine [extracellular] + 2 H+ [extracellular] <-> 2 L-Serine [cytosol] + 2 H+ [cytosol]

32. Cotransport of L-glycine and H+
   2 Glycine [extracellular] + 2 H+ [extracellular] <-> 2 Glycine [cytosol] + 2 H+ [cytosol]

33. Cotransport of L-alanine and H+
   2 L-Alanine [extracellular] + 2 H+ [extracellular] <-> 2 L-Alanine [cytosol] + 2 H+ [cytosol]

34. Cotransport of L-cysteine and H+
   2 H+ [extracellular] + 2 L-Cysteine [extracellular] <-> 2 H+ [cytosol] + 2 L-Cysteine [cytosol]

35. L-tyrosine transport via diffusion (extracellular to periplasm)
   L-Tyrosine [extracellular] <-> L-Tyrosine [cytosol]

Subsystem: Transport